Path2Models BMID000000141318: genome-scale metabolic model of Rickettsia prowazekii str. BuV67-CWPP
Generated automatically from KEGG and MetaCyc with the SuBliMinaL Toolbox for the Path2Models project (PMID 24180668). The file also holds 515 placeholder transport steps without genes, one for each metabolite, which are not listed.

The model has 377 reactions, 973 metabolites and 182 genes. Metabolites by compartment: intracellular 471, extracellular 469, biomass 33.
The model assigns no subsystems; reactions are grouped by the KEGG pathway of their KEGG reaction, so a group may be only a fragment of its pathway. Arrows are two-way because the pipeline did not curate directions.

Subsystems (reactions, genes):
- Fatty acid biosynthesis: 42, 7
- Purine metabolism: 27, 23
- Pyrimidine metabolism: 26, 25
- Citrate cycle (TCA cycle): 22, 18
- Aminoacyl-tRNA biosynthesis: 22, 25
- Carbon fixation pathways in prokaryotes: 21, 26
- Fatty acid degradation: 19, 3
- Ubiquinone and other terpenoid-quinone biosynthesis: 19, 9
- Pyruvate metabolism: 18, 19
- Valine, leucine and isoleucine degradation: 17, 12
- Fatty acid elongation: 13, 2
- Peptidoglycan biosynthesis: 13, 9
- Lysine biosynthesis: 11, 10
- Porphyrin and chlorophyll metabolism: 11, 11
- Folate biosynthesis: 11, 5
- Glyoxylate and dicarboxylate metabolism: 10, 9
- Butanoate metabolism: 10, 14
- Glycine, serine and threonine metabolism: 10, 8
- Glycerophospholipid metabolism: 10, 8
- Lipopolysaccharide biosynthesis: 10, 9
- Biotin metabolism: 10, 5
- Biosynthesis of unsaturated fatty acids: 9, 6
- One carbon pool by folate: 9, 5
- Carbon fixation in photosynthetic organisms: 8, 5
- Alanine, aspartate and glutamate metabolism: 8, 3
- Valine, leucine and isoleucine biosynthesis: 8, 2
- Reactions with no subsystem: 7, 13
- Propanoate metabolism: 7, 8
- Methane metabolism: 7, 9
- Cysteine and methionine metabolism: 7, 4
- Phenylalanine, tyrosine and tryptophan biosynthesis: 7, 1
- Amino sugar and nucleotide sugar metabolism: 7, 5
- Glycolysis / Gluconeogenesis: 6, 8
- Arginine and proline metabolism: 6, 3
- Cyanoamino acid metabolism: 6, 2
- Phenylalanine metabolism: 6, 2
- Lysine degradation: 5, 4
- D-Glutamine and D-glutamate metabolism: 5, 5
- Nitrogen metabolism: 5, 3
- Tryptophan metabolism: 4, 3
- Benzoate degradation: 4, 3
- Terpenoid backbone biosynthesis: 4, 4
- Glutathione metabolism: 4, 3
- Starch and sucrose metabolism: 4, 2
- Lipoic acid metabolism: 4, 2
- Taurine and hypotaurine metabolism: 3, 4
- Pantothenate and CoA biosynthesis: 3, 3
- Glucosinolate biosynthesis: 3, 1
- Tyrosine metabolism: 3, 1
- Selenocompound metabolism: 3, 3
- Inositol phosphate metabolism: 3, 1
- Geraniol degradation: 2, 1
- Tropane, piperidine and pyridine alkaloid biosynthesis: 2, 1
- Isoquinoline alkaloid biosynthesis: 2, 1
- D-Alanine metabolism: 2, 2
- Streptomycin biosynthesis: 2, 2
- Nicotinate and nicotinamide metabolism: 2, 4
- Limonene and pinene degradation: 2, 1
- Caprolactam degradation: 2, 1
- Sulfur metabolism: 2, 1
- Aminobenzoate degradation: 1, 1
- Synthesis and degradation of ketone bodies: 1, 1
- Polycyclic aromatic hydrocarbon degradation: 1, 1
- Novobiocin biosynthesis: 1, 1
- Pentose and glucuronate interconversions: 1, 1
- Ascorbate and aldarate metabolism: 1, 1
- Fructose and mannose metabolism: 1, 1
- Polyketide sugar unit biosynthesis: 1, 1
- Glycerolipid metabolism: 1, 1
- beta-Alanine metabolism: 1, 1
- Pentose phosphate pathway: 1, 1
- Zeatin biosynthesis: 1, 1
- Phenylpropanoid biosynthesis: 1, 1
- Toluene degradation: 1, 1

Biomass reaction BIOMASS_REACTION: glycine + L-tyrosine zwitterion + L-aspartate(1-) + L-lysinium(1+) + L-threonine zwitterion + L-isoleucine zwitterion + L-leucine zwitterion + L-valine zwitterion + L-argininium(1+) + L-asparagine zwitterion + glutamate(1-) + L-glutamine zwitterion + L-proline + L-histidine zwitterion + L-alanine zwitterion + L-serine + L-cysteine zwitterion + L-methionine zwitterion + L-phenylalanine + L-tryptophan zwitterion + AMP + GMP(3-) + CMP + UMP(2-) + dAMP + dGMP(2-) + dCMP(2-) + dTMP + glycogen + ATP => ADP + phosphate + biomass